One subsystem of AGORA2 Campylobacter coli 2680, a genome-scale metabolic model of Campylobacter coli 2680, version 2.01: 5 reactions and 5 genes.

reaction | equation | compartment | EC | gene rule | PMID
Propanoate:CoA ligase (AMP-forming) irreversible | ATP + H+ + Propionate => Propinol adenylate + Diphosphate | cytosol | - | WP_002791442.1 or CCO111_RS07535 or CCO111_RS08395 | -
Propinol Adenylate:Coa Ligase (AMP-Forming) Ec:6.2.1.17 Ec:6.2.1.1 | Propinol adenylate + CoA <=> AMP + H+ + Propanoyl-CoA | cytosol | 6.2.1.17 | CCO111_RS07535 or WP_002791442.1 or CCO111_RS08395 | -
ATP:(R)-Glycerate 3-Phosphotransferase Ec:2.7.1.31 | ATP + D-glycerate => 3-Phospho-D-glycerate + ADP + H+ | cytosol | 2.7.1.31 | CCO111_RS07650 | -
Isocitrate:NADP+ Oxidoreductase (Decarboxylating) Ec:1.1.1.42 | Isocitrate + NADP+ <=> oxalatosuccinate(3-) + H+ + NADPH | cytosol | 1.1.1.42 | CCO111_RS05300 | -
Oxalosuccinate:NADP+ Oxidoreductase (Decarboxylating) Ec:1.1.1.42 | oxalatosuccinate(3-) + H+ => 2-Oxoglutarate + CO2 | cytosol | 1.1.1.42 | CCO111_RS05300 | -

Genes: CCO111_RS05300, CCO111_RS07535, WP_002791442.1, CCO111_RS08395, CCO111_RS07650

Subsystem: Unassigned